Histidine metabolism in Eggerthella lenta
Subsystem of Eggerthella lenta DSM 11767 (maitevs/proyecto_redes), a genome-scale metabolic model of Eggerthella lenta. It holds 16 reactions and 32 genes.
The model file names no subsystems; reactions are grouped by the subsystem or pathway that their identifiers have in BiGG, VMH, KEGG or MetaCyc, so a group may be only a fragment of its pathway.

- H2O + N-formimino glutamate -> L-glutamate + Formamide in the cytosol. Formimidoylglutamase (EC 3.5.3.8), encoded by Eggerthella_lenta_DSM11767_CDS_2570 or Eggerthella_lenta_DSM11767_CDS_2570_CDS.
- H2O + Indole-3-acetamide -> Indole-3-acetate + Ammonium in the cytosol. Iad[c] amidohydrolase, encoded by Eggerthella_lenta_DSM11767_CDS_409 or Eggerthella_lenta_DSM11767_CDS_409_CDS.
- ATP-energy + Alpha-D-ribose 5-phosphate <-> AMP + H+ + 5-Phospho-alpha-D-ribose 1-diphosphate in the cytosol. Phosphoribosylpyrophosphate Synthetase (EC 2.7.6.1), encoded by Eggerthella_lenta_DSM11767_CDS_1831_CDS or Eggerthella_lenta_DSM11767_CDS_1831.
- ATP-energy + 5-Phospho-alpha-D-ribose 1-diphosphate -> Diphosphate + 1-(5-Phosphoribosyl)-ATP in the cytosol. ATP phosphoribosyltransferase (EC 2.4.2.17), encoded by Eggerthella_lenta_DSM11767_CDS_2078 or Eggerthella_lenta_DSM11767_CDS_2078_CDS or (unknown gene and (Eggerthella_lenta_DSM11767_CDS_2078 or Eggerthella_lenta_DSM11767_CDS_2078_CDS)).
- H2O + 1-(5-Phosphoribosyl)-ATP -> H+ + Diphosphate + 1-(5-Phosphoribosyl)-AMP in the cytosol. Phosphoribosyl-ATP pyrophosphatase (EC 3.6.1.31), encoded by (Eggerthella_lenta_DSM11767_CDS_2070 or Eggerthella_lenta_DSM11767_CDS_2070_CDS) and (Eggerthella_lenta_DSM11767_CDS_2585 or Eggerthella_lenta_DSM11767_CDS_2585_CDS).
- H2O + 1-(5-Phosphoribosyl)-AMP -> 1-(5-Phosphoribosyl)-5-[(5-phosphoribosylamino)methylideneamino]imidazole-4-carboxamide in the cytosol. Phosphoribosyl-AMP cyclohydrolase (EC 3.5.4.19), encoded by (Eggerthella_lenta_DSM11767_CDS_2585_CDS or Eggerthella_lenta_DSM11767_CDS_2585) and (Eggerthella_lenta_DSM11767_CDS_2070 or Eggerthella_lenta_DSM11767_CDS_2070_CDS).
- 1-(5-Phosphoribosyl)-5-[(5-phosphoribosylamino)methylideneamino]imidazole-4-carboxamide <-> 5-[(5-phospho-1-deoxyribulos-1-ylamino)methylideneamino]-1-(5-phosphoribosyl)imidazole-4-carboxamide in the cytosol. 1-(5-phosphoribosyl)-5-[(5-phosphoribosylamino)methylideneamino)imidazole-4-carboxamide isomerase (EC 5.3.1.16), encoded by Eggerthella_lenta_DSM11767_CDS_2072_CDS or Eggerthella_lenta_DSM11767_CDS_2072.
- L-glutamine + 5-[(5-phospho-1-deoxyribulos-1-ylamino)methylideneamino]-1-(5-phosphoribosyl)imidazole-4-carboxamide -> 5-Amino-1-(5-Phospho-D-ribosyl)imidazole-4-carboxamide + D-erythro-1-(Imidazol-4-yl)glycerol 3-phosphate + L-glutamate + H+ in the cytosol. Imidazole-glycerol-3-phosphate synthase (EC 2.4.2.-, 4.1.3.-, 4.3.2.), encoded by (Eggerthella_lenta_DSM11767_CDS_2073_CDS or Eggerthella_lenta_DSM11767_CDS_2073) and (Eggerthella_lenta_DSM11767_CDS_2071 or Eggerthella_lenta_DSM11767_CDS_2071_CDS).
- D-erythro-1-(Imidazol-4-yl)glycerol 3-phosphate -> H2O + 3-(Imidazol-4-yl)-2-oxopropyl phosphate in the cytosol. Imidazoleglycerol-phosphate dehydratase (EC 4.2.1.19), encoded by Eggerthella_lenta_DSM11767_CDS_2074_CDS or Eggerthella_lenta_DSM11767_CDS_2074.
- H2O + L-Histidinol phosphate -> L-Histidinol + phosphate in the cytosol. Histidinol-phosphatase (EC 3.1.3.15), encoded by Eggerthella_lenta_DSM11767_CDS_37 or Eggerthella_lenta_DSM11767_CDS_37_CDS.
- H2O + L-Histidinol + 2 NAD+ -> 3 H+ + L-histidine + 2 NADH in the cytosol. Histidinol dehydrogenase (EC 1.1.1.23), encoded by Eggerthella_lenta_DSM11767_CDS_2077_CDS or Eggerthella_lenta_DSM11767_CDS_2077.
- H+ + L-histidine -> CO2 + Histamine in the cytosol. Histidine Decarboxylase (EC 4.1.1.22, 4.1.1.28), encoded by Eggerthella_lenta_DSM11767_CDS_2354_CDS or Eggerthella_lenta_DSM11767_CDS_2354.
- L-Histidinol + NAD+ <-> H+ + L-Histidinal + NADH in the cytosol. L-histidinol:NAD+ oxidoreductase, encoded by Eggerthella_lenta_DSM11767_CDS_2077 or Eggerthella_lenta_DSM11767_CDS_2077_CDS or Eggerthella_lenta_DSM11767_CDS_2077_CDS or Eggerthella_lenta_DSM11767_CDS_2077.
- H2O + L-Histidinal + NAD+ -> 2 H+ + L-histidine + NADH in the cytosol. L-histidinal:NAD+ oxidoreductase, encoded by Eggerthella_lenta_DSM11767_CDS_2077 or Eggerthella_lenta_DSM11767_CDS_2077_CDS or Eggerthella_lenta_DSM11767_CDS_2077_CDS or Eggerthella_lenta_DSM11767_CDS_2077.
- H2O + Imidazole-4-acetaldehyde + NAD+ -> 2 H+ + Imidazol-4-ylacetate + NADH in the cytosol. Imidazole Acetaldeyde Dehydrogenase (EC 1.2.1.3), encoded by Eggerthella_lenta_DSM11767_CDS_693_CDS or Eggerthella_lenta_DSM11767_CDS_693.
- H2O + N-Formyl-L-aspartate <-> L-aspartate + Formate in the cytosol. N-Formyl-L-aspartate amidohydrolase, encoded by Eggerthella_lenta_DSM11767_CDS_3223 or Eggerthella_lenta_DSM11767_CDS_3223_CDS or Eggerthella_lenta_DSM11767_CDS_3322 or Eggerthella_lenta_DSM11767_CDS_3322_CDS.